IMPSYN-HIGH-HCO3 in an organism or community that the file does not name
Subsystem of myb71 (jotech/gapseq), a genome-scale metabolic model of an organism or community that the file does not name. It holds 6 reactions and 4 genes.

reaction | equation | compartment | EC | gene rule | PMID
rxn00800_c0: N6-(1,2-dicarboxyethyl)AMP AMP-lyase (fumarate-forming) | Adenylosuccinate <=> AMP + Fumarate | cytosol | 4.3.2.2 | MYb71_1_1064 | -
rxn03136_c0: 1-(5'-Phosphoribosyl)-5-amino-4-(N-succinocarboxamide)-imidazole AMP-lyase | SAICAR <=> H+ + Fumarate + AICAR | cytosol | 4.3.2.2 | MYb71_1_1064 | -
rxn03137_c0: 10-Formyltetrahydrofolate:5'-phosphoribosyl-5-amino-4-imidazolecarboxamide formyltransferase | 10-Formyltetrahydrofolate + AICAR <=> Tetrahydrofolate + FAICAR | cytosol | 2.1.2.3 | MYb71_1_2337 | -
rxn00832_c0: IMP 1,2-hydrolase (decyclizing) | H2O + IMP <=> FAICAR | cytosol | 3.5.4.10 | MYb71_1_2337 | -
rxn05229_c0: NCAIR synthetase and NCAIR mutase | ATP + H2CO3 + AIR => Phosphate + H+ + ADP + 5'-Phosphoribosyl-4-carboxy-5-aminoimidazole | cytosol | 6.3.4.18 | MYb71_1_2274 | -
rxn03147_c0: 1-(5-Phosphoribosyl)-5-amino-4-carboxyimidazole:L-aspartate ligase (ADP-forming) | ATP + L-Aspartate + 5'-Phosphoribosyl-4-carboxy-5-aminoimidazole => Phosphate + H+ + ADP + SAICAR | cytosol | 6.3.2.6 | MYb71_1_1059 | -

Genes: MYb71_1_1064, MYb71_1_2337, MYb71_1_1059, MYb71_1_2274